ecoli_k12_genome (kshitijtandon/fisabio-gapseq-workshop): 1,2-dichlorobenzene degradation
Organism: an organism or community that the file does not name
4 reactions and 1 gene.

- NAD + 3,4,6-Trichloro-cis-1,2-dihydroxycyclohexa-3,5-diene → H+ + NADH + 3,4,6-Trichlorocatechol in the cytosol. cis-1,2-dihydrobenzene-1,2-diol:NAD+ oxidoreductase (EC 1.3.1.19), encoded by NP_417036.1.
- NAD + 3-Chloro-cis-1,2-dihydroxycyclohexa-3,5-diene ⇌ H+ + NADH + 3-Chlorocatechol in the cytosol. cis-1,2-dihydrobenzene-1,2-diol:NAD+ oxidoreductase (EC 1.3.1.19), encoded by NP_417036.1.
- NAD + (1R,2S)-3,5-dichlorocyclohexa-3,5-diene-1,2-diol → H+ + NADH + 3,5-Dichlorocatechol in the cytosol. RXN-9854 (EC 1.3.1.119), encoded by NP_417036.1.
- NAD + (1R,2S)-3,4-dichlorocyclohexa-3,5-diene-1,2-diol → H+ + NADH + 3,4-dichlorocatechol in the cytosol. RXN-9879 (EC 1.3.1.119), encoded by NP_417036.1.